# Microbial metabolism in diverse environments - Gordonia iterans (part 2 of 2)
KEGG pathway git01120
Organism: Gordonia iterans (Prokaryotes > Bacteria > Actinomycetota > Gordonia)
The steps and any description are KEGG's general ones. This genome's genes are matched to them by orthology.

Further reactions:
- 2-Oxoglutarate <=> Succinyl-CoA. 2-Oxoglutarate + CoA + NAD+ <=> Succinyl-CoA + CO2 + NADH + H+ (R08549, EC 1.2.1.105). Catalysed by dihydrolipoyl dehydrogenase: lpdA; multifunctional 2-oxoglutarate metabolism enzyme: kgd (C6V83_07460).
- L-Glutamate <=> 4-Aminobutanoate. L-Glutamate <=> 4-Aminobutanoate + CO2 (R00261, EC 4.1.1.15). Catalysed by glutamate decarboxylase: C6V83_17850.
- L-Glutamate <=> L-Glutamyl-tRNA(Glu). tRNA(Glu) + L-Glutamate + ATP <=> L-Glutamyl-tRNA(Glu) + Diphosphate + AMP (R05578, EC 6.1.1.17). Catalysed by glutamyl-tRNA synthetase: C6V83_02545, C6V83_14160.
- L-Glutamyl-tRNA(Glu) <=> (S)-4-Amino-5-oxopentanoate. L-Glutamyl-tRNA(Glu) + NADPH + H+ <=> (S)-4-Amino-5-oxopentanoate + tRNA(Glu) + NADP+ (R04109, EC 1.2.1.70). Catalysed by glutamyl-tRNA reductase: C6V83_17030.
- (S)-4-Amino-5-oxopentanoate <=> 5-Aminolevulinate. 5-Aminolevulinate <=> (S)-4-Amino-5-oxopentanoate (R02272, EC 5.4.3.8). Catalysed by glutamate-1-semialdehyde 2,1-aminomutase: hemL (C6V83_16985).
- 5-Aminolevulinate <=> Porphobilinogen. 2 5-Aminolevulinate <=> Porphobilinogen + 2 H2O (R00036, EC 4.2.1.24). Catalysed by porphobilinogen synthase: C6V83_17015.
- Porphobilinogen <=> Hydroxymethylbilane. 4 Porphobilinogen + H2O <=> Hydroxymethylbilane + 4 Ammonia (R00084, EC 2.5.1.61). Catalysed by hydroxymethylbilane synthase: C6V83_17025.
- Hydroxymethylbilane <=> Uroporphyrinogen III. Hydroxymethylbilane <=> Uroporphyrinogen III + H2O (R03165, EC 4.2.1.75). Catalysed by uroporphyrinogen-III synthase: C6V83_08490; uroporphyrinogen III methyltransferase / synthase: C6V83_17020.
- Uroporphyrinogen III <=> Precorrin 2. 2 S-Adenosyl-L-methionine + Uroporphyrinogen III <=> 2 S-Adenosyl-L-homocysteine + Precorrin 2 (R03194, EC 2.1.1.107). Catalysed by uroporphyrin-III C-methyltransferase / precorrin-2 dehydrogenase / sirohydrochlorin ferrochelatase: cobA (C6V83_09205); uroporphyrinogen III methyltransferase / synthase: C6V83_17020.
- Precorrin 2 <=> Sirohydrochlorin. Precorrin 2 + NAD+ <=> Sirohydrochlorin + NADH + H+ (R03947, EC 1.3.1.76). Catalysed by uroporphyrin-III C-methyltransferase / precorrin-2 dehydrogenase / sirohydrochlorin ferrochelatase: cobA.
- Isocitrate <=> Glyoxylate. Isocitrate <=> Succinate + Glyoxylate (R00479, EC 4.1.3.1). Catalysed by isocitrate/methylisocitrate lyase: C6V83_17495.
- 3-Phospho-D-glycerate <=> 3-Phosphonooxypyruvate. 3-Phospho-D-glycerate + NAD+ <=> 3-Phosphonooxypyruvate + NADH + H+ (R01513, EC 1.1.1.95). Catalysed by D-3-phosphoglycerate dehydrogenase / 2-oxoglutarate reductase: C6V83_14210.
- D-Fructose 6-phosphate <=> D-Fructose 1,6-bisphosphate. Diphosphate + D-Fructose 6-phosphate <=> Orthophosphate + D-Fructose 1,6-bisphosphate (R00764, EC 2.7.1.90). Catalysed by ATP-dependent phosphofructokinase / diphosphate-dependent phosphofructokinase: C6V83_14330.
- D-Ribose 5-phosphate <=> 5-Phospho-alpha-D-ribose 1-diphosphate. ATP + D-Ribose 5-phosphate <=> AMP + 5-Phospho-alpha-D-ribose 1-diphosphate (R01049, EC 2.7.6.1). Catalysed by ribose-phosphate pyrophosphokinase: C6V83_05590.
- L-Serine <=> O-Acetyl-L-serine. L-Serine + Acetyl-CoA <=> O-Acetyl-L-serine + CoA (R00586, EC 2.3.1.30). Catalysed by serine O-acetyltransferase: cysE (C6V83_06565).
- L-Serine <=> 5,10-Methylenetetrahydromethanopterin. L-Serine + 5,6,7,8-Tetrahydromethanopterin <=> 5,10-Methylenetetrahydromethanopterin + Glycine + H2O (R09099, EC 2.1.2.1). Catalysed by glycine hydroxymethyltransferase: C6V83_06185.
- 2-Phospho-D-glycerate <=> 3-Phospho-D-glycerate (R01518, EC 5.4.2.11). Catalysed by 2,3-bisphosphoglycerate-dependent phosphoglycerate mutase: gpmA (C6V83_17110).
- alpha-D-Glucose 6-phosphate <=> beta-D-Fructose 6-phosphate (R02740, EC 5.3.1.9). Catalysed by glucose-6-phosphate isomerase: C6V83_04965.
- Formaldehyde <=> Formate. 2 Formaldehyde + H2O <=> Formate + Methanol (R00614, EC 1.2.98.1). Catalysed by formaldehyde dismutase / methanol dehydrogenase: mdo (C6V83_07720).
- S-(Hydroxymethyl)glutathione <=> S-Formylglutathione. S-(Hydroxymethyl)glutathione + NAD+ <=> S-Formylglutathione + NADH + H+ (R06983, EC 1.1.1.284). Catalysed by S-(hydroxymethyl)glutathione dehydrogenase / alcohol dehydrogenase: C6V83_13425.
- L-Aspartate 4-semialdehyde <=> (2S,4S)-4-Hydroxy-2,3,4,5-tetrahydrodipicolinate. L-Aspartate 4-semialdehyde + Pyruvate <=> (2S,4S)-4-Hydroxy-2,3,4,5-tetrahydrodipicolinate + H2O (R10147, EC 4.3.3.7). Catalysed by 4-hydroxy-tetrahydrodipicolinate synthase: dapA (C6V83_09460).
- Ectoine <=> 5-Hydroxyectoine. Ectoine + 2-Oxoglutarate + Oxygen <=> 5-Hydroxyectoine + Succinate + CO2 (R08050, EC 1.14.11.55). Catalysed by ectoine hydroxylase: thpD (C6V83_11400).
- Pimeloyl-CoA <=> 6-Carboxyhex-2-enoyl-CoA. Pimeloyl-CoA + NAD+ <=> 6-Carboxyhex-2-enoyl-CoA + NADH + H+ (R05311, EC 1.3.1.62). Catalysed by pimeloyl-CoA dehydrogenase large subunit: C6V83_17710; pimeloyl-CoA dehydrogenase small subunit: C6V83_17715.
- 3-Hydroxypimeloyl-CoA <=> 3-Oxopimeloyl-CoA. 3-Hydroxypimeloyl-CoA + NAD+ <=> 3-Oxopimeloyl-CoA + NADH + H+ (R05305, EC 1.1.1.35). Catalysed by 3-hydroxyacyl-CoA dehydrogenase / enoyl-CoA hydratase / 3-hydroxybutyryl-CoA epimerase: C6V83_00735.
- 3-Oxopimeloyl-CoA <=> Glutaryl-CoA. 3-Oxopimeloyl-CoA + CoA <=> Glutaryl-CoA + Acetyl-CoA (R05586, EC 2.3.1.16). Catalysed by acetyl-CoA acyltransferase: C6V83_03825, C6V83_03925, C6V83_08520.
- 5-Hydroxy-2-oxo-4-ureido-2,5-dihydro-1H-imidazole-5-carboxylate <=> (S)-Allantoin. 5-Hydroxy-2-oxo-4-ureido-2,5-dihydro-1H-imidazole-5-carboxylate <=> (S)-Allantoin + CO2 (R06604, EC 4.1.1.97). Catalysed by 2-oxo-4-hydroxy-4-carboxy-5-ureidoimidazoline decarboxylase: uraD (C6V83_13555).
- Urea <=> HCO3- + Ammonia. Urea + 2 H2O <=> HCO3- + 2 Ammonia (R13420, EC 3.5.1.5). Catalysed by urease subunit alpha: C6V83_15920; urease subunit beta: ureB (C6V83_15925); urease subunit gamma: C6V83_15930.
- Ammonia <=> L-Glutamine. ATP + L-Glutamate + Ammonia <=> ADP + Orthophosphate + L-Glutamine (R00253, EC 6.3.1.2). Catalysed by glutamine synthetase: glnA (C6V83_13115), glnA (C6V83_13175).
- Urate <=> 5-Hydroxyisourate. Urate + NADH + H+ + Oxygen <=> 5-Hydroxyisourate + NAD+ + H2O (R09514, EC 1.14.13.113). Catalysed by FAD-dependent urate hydroxylase: C6V83_13560.
- Acrylic acid <=> Acrylamide. Acrylic acid + Ammonia <=> Acrylamide + H2O (R05551, EC 3.5.1.4). Catalysed by amidase: C6V83_09350, C6V83_17705.
- 3'-Phosphoadenylyl sulfate <=> Adenylyl sulfate. 3'-Phosphoadenylyl sulfate + H2O <=> Adenylyl sulfate + Orthophosphate (R00508, EC 3.1.3.7). Catalysed by 3'(2'), 5'-bisphosphate nucleotidase: C6V83_04950; bifunctional oligoribonuclease and PAP phosphatase NrnA: C6V83_09270.
- O-Succinyl-L-homoserine + Hydrogen sulfide <=> L-Homocysteine + Succinate (R01288, EC 2.5.1.48, 2.5.1.-). Catalysed by cystathionine gamma-synthase: C6V83_06065; O-succinylhomoserine sulfhydrylase: C6V83_03635.
- Thiosulfate <=> Sulfite. Thiosulfate + Cyanide ion <=> Sulfite + Thiocyanate (R01931, EC 2.8.1.1). Catalysed by thiosulfate/3-mercaptopyruvate sulfurtransferase: C6V83_03305, C6V83_04525, C6V83_07150.
- D-Glucose 1-phosphate <=> UDP-glucose. UTP + D-Glucose 1-phosphate <=> Diphosphate + UDP-glucose (R00289, EC 2.7.7.9). Catalysed by UTP--glucose-1-phosphate uridylyltransferase: C6V83_05240.
- O-Phospho-L-serine <=> L-Serine. O-Phospho-L-serine + H2O <=> L-Serine + Orthophosphate (R00582, EC 3.1.3.3). Catalysed by phosphoserine phosphatase: serB (C6V83_14525).
- Ethanol <=> Acetaldehyde. Ethanol + NAD+ <=> Acetaldehyde + NADH + H+ (R00754, EC 1.1.1.1). Catalysed by S-(hydroxymethyl)glutathione dehydrogenase / alcohol dehydrogenase: C6V83_13425; alcohol dehydrogenase, propanol-preferring: C6V83_01160.
- D-Fructose 1-phosphate <=> Glycerone phosphate. D-Fructose 1-phosphate <=> Glycerone phosphate + D-Glyceraldehyde (R02568, EC 4.1.2.13). Catalysed by fructose-bisphosphate aldolase, class II: C6V83_03510.
- beta-D-Glucose <=> beta-D-Glucose 6-phosphate. ATP + beta-D-Glucose <=> ADP + beta-D-Glucose 6-phosphate (R01600, EC 2.7.1.2). Catalysed by glucokinase: C6V83_12880.
- beta-D-Glucose <=> beta-D-Glucose 6-phosphate. Polyphosphate + beta-D-Glucose <=> Polyphosphate + beta-D-Glucose 6-phosphate (R02187, EC 2.7.1.63). Catalysed by polyphosphate glucokinase: C6V83_09735.
- alpha-D-Glucose <=> alpha-D-Glucose 6-phosphate. ATP + alpha-D-Glucose <=> ADP + alpha-D-Glucose 6-phosphate (R01786, EC 2.7.1.2). Catalysed by glucokinase: C6V83_12880.
- alpha-D-Glucose <=> alpha-D-Glucose 6-phosphate. Polyphosphate + alpha-D-Glucose <=> Polyphosphate + alpha-D-Glucose 6-phosphate (R02189, EC 2.7.1.63). Catalysed by polyphosphate glucokinase: C6V83_09735.
- D-Glucose 1-phosphate <=> alpha-D-Glucose 6-phosphate (R00959, EC 5.4.2.2). Catalysed by phosphoglucomutase: C6V83_15140.
- Butanal <=> Butanoyl-CoA. Butanal + CoA + NAD+ <=> Butanoyl-CoA + NADH + H+ (R01172, EC 1.2.1.10). Catalysed by acetaldehyde dehydrogenase: C6V83_12295.
- myo-Inositol <=> 2,4,6/3,5-Pentahydroxycyclohexanone. myo-Inositol + NAD+ <=> 2,4,6/3,5-Pentahydroxycyclohexanone + NADH + H+ (R01183, EC 1.1.1.18). Catalysed by myo-inositol 2-dehydrogenase / D-chiro-inositol 1-dehydrogenase: C6V83_00575, iolG (C6V83_00680).
- 2,4,6/3,5-Pentahydroxycyclohexanone <=> 3D-3,5/4-Trihydroxycyclohexane-1,2-dione. 2,4,6/3,5-Pentahydroxycyclohexanone <=> 3D-3,5/4-Trihydroxycyclohexane-1,2-dione + H2O (R02782, EC 4.2.1.44). Catalysed by inosose dehydratase: C6V83_00580.
- 3D-3,5/4-Trihydroxycyclohexane-1,2-dione <=> 5-Deoxy-D-glucuronate. 3D-3,5/4-Trihydroxycyclohexane-1,2-dione + H2O <=> 5-Deoxy-D-glucuronate (R08603, EC 3.7.1.22). Catalysed by 3D-(3,5/4)-trihydroxycyclohexane-1,2-dione acylhydrolase (decyclizing): iolD (C6V83_00590).
- 5-Deoxy-D-glucuronate <=> 2-Deoxy-5-keto-D-gluconic acid (R08503, EC 5.3.1.30). Catalysed by 5-deoxy-glucuronate isomerase: iolB (C6V83_00595).
- 2-Deoxy-5-keto-D-gluconic acid <=> 2-Deoxy-5-keto-D-gluconic acid 6-phosphate. 2-Deoxy-5-keto-D-gluconic acid + ATP <=> 2-Deoxy-5-keto-D-gluconic acid 6-phosphate + ADP (R05661, EC 2.7.1.92). Catalysed by 5-dehydro-2-deoxygluconokinase: iolC (C6V83_00610).
- Benzoyl phosphate <=> Benzoate. Benzoyl phosphate + H2O <=> Benzoate + Orthophosphate (R01421, EC 3.6.1.7). Catalysed by acylphosphatase: C6V83_08870.
- Cholesterol <=> Cholest-4-en-3-one. Cholesterol + Oxygen <=> Cholest-4-en-3-one + Hydrogen peroxide (R01459, EC 1.1.3.6). Catalysed by cholesterol oxidase: C6V83_01665, C6V83_06555.
- Cholest-4-en-3-one <=> Delta4-Dafachronic acid. Cholest-4-en-3-one + 6 Reduced ferredoxin + 6 H+ + 3 Oxygen <=> Delta4-Dafachronic acid + 6 Oxidized ferredoxin + 4 H2O (R11357, EC 1.14.15.29). Catalysed by cholest-4-en-3-one 26-monooxygenase: C6V83_03930.
- Delta4-Dafachronic acid <=> (25S)-3-Oxocholest-4-en-26-oyl-CoA. ATP + Delta4-Dafachronic acid + CoA <=> AMP + Diphosphate + (25S)-3-Oxocholest-4-en-26-oyl-CoA (R10770, EC 6.2.1.42). Catalysed by 3-oxocholest-4-en-26-oate---CoA ligase: C6V83_04180.
- (25S)-3-Oxocholest-4-en-26-oyl-CoA <=> 3-Oxocholest-4,24-dien-26-oyl-CoA. (25S)-3-Oxocholest-4-en-26-oyl-CoA + Acceptor <=> 3-Oxocholest-4,24-dien-26-oyl-CoA + Reduced acceptor (R13463, EC 1.3.99.-). Catalysed by 3-oxocholest-4-en-26-oyl-CoA dehydrogenase alpha subunit: C6V83_04020; 3-oxocholest-4-en-26-oyl-CoA dehydrogenase beta subunit: C6V83_04015.
- (25R)-3-Oxocholest-4-en-26-oate <=> (25R)-3-Oxocholest-4-en-26-oyl-CoA. (25R)-3-Oxocholest-4-en-26-oate + ATP + CoA <=> (25R)-3-Oxocholest-4-en-26-oyl-CoA + AMP + Diphosphate (R13461, EC 6.2.1.42). Catalysed by 3-oxocholest-4-en-26-oate---CoA ligase: C6V83_04180.
- Pyridoxamine <=> Pyridoxal. Pyridoxamine + H2O + Oxygen <=> Pyridoxal + Ammonia + Hydrogen peroxide (R01710, EC 1.4.3.5). Catalysed by pyridoxamine 5'-phosphate oxidase: pdxH (C6V83_04795).
- Pyridoxine <=> Pyridoxal. Pyridoxine + Oxygen <=> Pyridoxal + Hydrogen peroxide (R01711, EC 1.4.3.5). Catalysed by pyridoxamine 5'-phosphate oxidase: pdxH.
- L-Homoserine <=> O-Phospho-L-homoserine. ATP + L-Homoserine <=> ADP + O-Phospho-L-homoserine (R01771, EC 2.7.1.39). Catalysed by homoserine kinase: C6V83_07605.
- O-Phospho-L-homoserine <=> L-Threonine. O-Phospho-L-homoserine + H2O <=> L-Threonine + Orthophosphate (R01466, EC 4.2.3.1). Catalysed by threonine synthase: C6V83_07600.
- L-Homoserine <=> L-Aspartate 4-semialdehyde. L-Homoserine + NAD+ <=> L-Aspartate 4-semialdehyde + NADH + H+ (R01773, EC 1.1.1.3). Catalysed by homoserine dehydrogenase: C6V83_07595.
- L-Homoserine <=> L-Aspartate 4-semialdehyde. L-Homoserine + NADP+ <=> L-Aspartate 4-semialdehyde + NADPH + H+ (R01775, EC 1.1.1.3). Catalysed by homoserine dehydrogenase: C6V83_07595.
- L-Homoserine <=> O-Succinyl-L-homoserine. Succinyl-CoA + L-Homoserine <=> CoA + O-Succinyl-L-homoserine (R01777, EC 2.3.1.46). Catalysed by homoserine O-acetyltransferase/O-succinyltransferase: C6V83_06850, C6V83_11885.
- Androstenedione <=> Androsta-1,4-diene-3,17-dione. Androstenedione + Acceptor <=> Androsta-1,4-diene-3,17-dione + Reduced acceptor (R09884, EC 1.3.99.4). Catalysed by 3-oxosteroid 1-dehydrogenase: C6V83_04225.
- Androsta-1,4-diene-3,17-dione <=> 9alpha-Hydroxyandrosta-1,4-diene-3,17-dione. Androsta-1,4-diene-3,17-dione + 2 Reduced ferredoxin + 2 H+ + Oxygen <=> 9alpha-Hydroxyandrosta-1,4-diene-3,17-dione + 2 Oxidized ferredoxin + H2O (R09860, EC 1.14.15.30). Catalysed by 3-ketosteroid 9alpha-monooxygenase subunit A: C6V83_04270; 3-ketosteroid 9alpha-monooxygenase subunit B: C6V83_16235.
- 3-Hydroxy-9,10-secoandrosta-1,3,5(10)-triene-9,17-dione <=> 3,4-Dihydroxy-9,10-secoandrosta-1,3,5(10)-triene-9,17-dione. 3-Hydroxy-9,10-secoandrosta-1,3,5(10)-triene-9,17-dione + Reduced FMN + Oxygen <=> 3,4-Dihydroxy-9,10-secoandrosta-1,3,5(10)-triene-9,17-dione + FMN + H2O (R09819, EC 1.14.14.12). Catalysed by 3-hydroxy-9,10-secoandrosta-1,3,5(10)-triene-9,17-dione monooxygenase: C6V83_04275.
- 3,4-Dihydroxy-9,10-secoandrosta-1,3,5(10)-triene-9,17-dione <=> 3-Hydroxy-5,9,17-trioxo-4,5:9,10-disecoandrosta-1(10),2-dien-4-oate. 3,4-Dihydroxy-9,10-secoandrosta-1,3,5(10)-triene-9,17-dione + Oxygen <=> 3-Hydroxy-5,9,17-trioxo-4,5:9,10-disecoandrosta-1(10),2-dien-4-oate (R04597, EC 1.13.11.25). Catalysed by 3,4-dihydroxy-9,10-secoandrosta-1,3,5(10)-triene-9,17-dione 4,5-dioxygenase: C6V83_04280.
- 3-[(3aS,4S,7aS)-7a-Methyl-1,5-dioxo-octahydro-1H-inden-4-yl]propanoate <=> 3-[(3aS,4S,7aS)-7a-Methyl-1,5-dioxo-octahydro-1H-inden-4-yl]propanoyl-CoA. ATP + 3-[(3aS,4S,7aS)-7a-Methyl-1,5-dioxo-octahydro-1H-inden-4-yl]propanoate + CoA <=> AMP + Diphosphate + 3-[(3aS,4S,7aS)-7a-Methyl-1,5-dioxo-octahydro-1H-inden-4-yl]propanoyl-CoA (R10769, EC 6.2.1.41). Catalysed by HIP---CoA ligase: C6V83_03810.
- 3-[(3aS,4S,7aS)-7a-Methyl-1,5-dioxo-octahydro-1H-inden-4-yl]propanoyl-CoA <=> 3-[(3aS,4S,5R,7aS)-5-Hydroxy-7a-methyl-1-oxooctahydro-1H-inden-4-yl]propanoyl-CoA (R13475, EC 1.1.-.-). Catalysed by hydroxylacyl dehydrogenase: C6V83_03820.
- (S)-Lactate <=> Pyruvate. (S)-Lactate + NAD+ <=> Pyruvate + NADH + H+ (R00703, EC 1.1.1.27). Catalysed by L-lactate dehydrogenase: C6V83_16685.
- 4-Hydroxyphenylacetate <=> 3,4-Dihydroxyphenylacetate. 4-Hydroxyphenylacetate + Oxygen + NADH + H+ <=> 3,4-Dihydroxyphenylacetate + NAD+ + H2O (R02698, EC 1.14.14.9). Catalysed by 4-hydroxyphenylacetate 3-monooxygenase: C6V83_13720.
- N-Succinyl-LL-2,6-diaminoheptanedioate <=> LL-2,6-Diaminoheptanedioate. N-Succinyl-LL-2,6-diaminoheptanedioate + H2O <=> Succinate + LL-2,6-Diaminoheptanedioate (R02734, EC 3.5.1.18). Catalysed by succinyl-diaminopimelate desuccinylase: C6V83_03470, C6V83_14715.
- LL-2,6-Diaminoheptanedioate <=> meso-2,6-Diaminoheptanedioate (R02735, EC 5.1.1.7). Catalysed by diaminopimelate epimerase: C6V83_09580.
- meso-2,6-Diaminoheptanedioate <=> L-Lysine. meso-2,6-Diaminoheptanedioate <=> L-Lysine + CO2 (R00451, EC 4.1.1.20). Catalysed by diaminopimelate decarboxylase: lysA (C6V83_07590).
- D-Fructose <=> D-Fructose 1-phosphate. Protein N(pi)-phospho-L-histidine + D-Fructose <=> Protein histidine + D-Fructose 1-phosphate (R03232, EC 2.7.1.202). Catalysed by fructose PTS system EIIBC or EIIC component: C6V83_09595.
- D-Allose 6-phosphate <=> D-Allulose 6-phosphate (R09030, EC 5.3.1.6). Catalysed by ribose 5-phosphate isomerase B: C6V83_08650.
- 3-Hydroxy-3-(4-methylpent-3-en-1-yl)glutaryl-CoA <=> 7-Methyl-3-oxo-6-octenoyl-CoA. 3-Hydroxy-3-(4-methylpent-3-en-1-yl)glutaryl-CoA <=> 7-Methyl-3-oxo-6-octenoyl-CoA + Acetate (R08090, EC 4.1.3.4). Catalysed by hydroxymethylglutaryl-CoA lyase: C6V83_09445.
- 7-Methyl-3-oxo-6-octenoyl-CoA <=> 5-Methylhex-4-enoyl-CoA + Acetyl-CoA. 7-Methyl-3-oxo-6-octenoyl-CoA + CoA <=> 5-Methylhex-4-enoyl-CoA + Acetyl-CoA (R08091, EC 2.3.1.16). Catalysed by acetyl-CoA acyltransferase: C6V83_03825, C6V83_03925, C6V83_08520.
- (2E)-5-Methylhexa-2,4-dienoyl-CoA <=> 3-Hydroxy-5-methylhex-4-enoyl-CoA. (2E)-5-Methylhexa-2,4-dienoyl-CoA + H2O <=> 3-Hydroxy-5-methylhex-4-enoyl-CoA (R08093, EC 4.2.1.17). Catalysed by enoyl-CoA hydratase: C6V83_07265, C6V83_14485; 3-hydroxyacyl-CoA dehydrogenase / enoyl-CoA hydratase / 3-hydroxybutyryl-CoA epimerase: C6V83_00735.
- 3-Hydroxy-5-methylhex-4-enoyl-CoA <=> 5-Methyl-3-oxo-4-hexenoyl-CoA. 3-Hydroxy-5-methylhex-4-enoyl-CoA + NAD+ <=> 5-Methyl-3-oxo-4-hexenoyl-CoA + NADH + H+ (R08094, EC 1.1.1.35). Catalysed by 3-hydroxyacyl-CoA dehydrogenase: C6V83_15165; 3-hydroxyacyl-CoA dehydrogenase / enoyl-CoA hydratase / 3-hydroxybutyryl-CoA epimerase: C6V83_00735.
- 5-Methyl-3-oxo-4-hexenoyl-CoA <=> 3-Methylcrotonyl-CoA. 5-Methyl-3-oxo-4-hexenoyl-CoA + CoA <=> 3-Methylcrotonyl-CoA + Acetyl-CoA (R08095, EC 2.3.1.16). Catalysed by acetyl-CoA acyltransferase: C6V83_03825, C6V83_03925, C6V83_08520.
- O-Phospho-L-serine <=> 3-Phosphonooxypyruvate. O-Phospho-L-serine + 2-Oxoglutarate <=> 3-Phosphonooxypyruvate + L-Glutamate (R04173, EC 2.6.1.52). Catalysed by phosphoserine aminotransferase: C6V83_04780.
- 2,3,4,5-Tetrahydrodipicolinate <=> (2S,4S)-4-Hydroxy-2,3,4,5-tetrahydrodipicolinate. 2,3,4,5-Tetrahydrodipicolinate + NAD+ + H2O <=> (2S,4S)-4-Hydroxy-2,3,4,5-tetrahydrodipicolinate + NADH + H+ (R04198, EC 1.17.1.8). Catalysed by 4-hydroxy-tetrahydrodipicolinate reductase: C6V83_09355.
- 2,3,4,5-Tetrahydrodipicolinate <=> (2S,4S)-4-Hydroxy-2,3,4,5-tetrahydrodipicolinate. 2,3,4,5-Tetrahydrodipicolinate + NADP+ + H2O <=> (2S,4S)-4-Hydroxy-2,3,4,5-tetrahydrodipicolinate + NADPH + H+ (R04199, EC 1.17.1.8). Catalysed by 4-hydroxy-tetrahydrodipicolinate reductase: C6V83_09355.
- 2,3,4,5-Tetrahydrodipicolinate <=> N-Succinyl-2-L-amino-6-oxoheptanedioate. Succinyl-CoA + 2,3,4,5-Tetrahydrodipicolinate + H2O <=> CoA + N-Succinyl-2-L-amino-6-oxoheptanedioate (R04365, EC 2.3.1.117). Catalysed by 2,3,4,5-tetrahydropyridine-2,6-dicarboxylate N-succinyltransferase: dapD (C6V83_14720).
- N-Succinyl-LL-2,6-diaminoheptanedioate <=> N-Succinyl-2-L-amino-6-oxoheptanedioate. N-Succinyl-LL-2,6-diaminoheptanedioate + 2-Oxoglutarate <=> N-Succinyl-2-L-amino-6-oxoheptanedioate + L-Glutamate (R04475, EC 2.6.1.17). Catalysed by acetylornithine/N-succinyldiaminopimelate aminotransferase: C6V83_12115; N-succinyldiaminopimelate aminotransferase: C6V83_04690.
- Chloroacetaldehyde <=> Chloroacetic acid. Chloroacetaldehyde + NAD+ + H2O <=> Chloroacetic acid + NADH + H+ (R05286, EC 1.2.1.3). Catalysed by aldehyde dehydrogenase (NAD+): C6V83_04085.
- Chloroacetic acid <=> Glycolate. Chloroacetic acid + H2O <=> Glycolate + Hydrochloric acid (R05287, EC 3.8.1.2). Catalysed by 2-haloacid dehalogenase: C6V83_01320.
- trans-3-Chloro-2-propene-1-ol <=> trans-3-Chloroallyl aldehyde. trans-3-Chloro-2-propene-1-ol + NAD+ <=> trans-3-Chloroallyl aldehyde + NADH + H+ (R05233, EC 1.1.1.1). Catalysed by S-(hydroxymethyl)glutathione dehydrogenase / alcohol dehydrogenase: C6V83_13425; alcohol dehydrogenase, propanol-preferring: C6V83_01160.
- trans-3-Chloroallyl aldehyde <=> trans-3-Chloroacrylic acid. trans-3-Chloroallyl aldehyde + H2O <=> trans-3-Chloroacrylic acid + 2 H+ (R05237, EC 1.2.1.3). Catalysed by aldehyde dehydrogenase (NAD+): C6V83_04085.
- cis-3-Chloro-2-propene-1-ol <=> cis-3-Chloroallyl aldehyde. cis-3-Chloro-2-propene-1-ol + NAD+ <=> cis-3-Chloroallyl aldehyde + NADH + H+ (R05234, EC 1.1.1.1). Catalysed by S-(hydroxymethyl)glutathione dehydrogenase / alcohol dehydrogenase: C6V83_13425; alcohol dehydrogenase, propanol-preferring: C6V83_01160.
- cis-3-Chloroallyl aldehyde <=> cis-3-Chloroacrylic acid. cis-3-Chloroallyl aldehyde + H2O <=> cis-3-Chloroacrylic acid + 2 H+ (R05238, EC 1.2.1.3). Catalysed by aldehyde dehydrogenase (NAD+): C6V83_04085.
- Phenylacetaldehyde <=> Phenylacetic acid. Phenylacetaldehyde + NAD+ + H2O <=> Phenylacetic acid + NADH + H+ (R02536, EC 1.2.1.39). Catalysed by phenylacetaldehyde dehydrogenase: C6V83_16360.
- Benzoylacetyl-CoA <=> Benzoyl-CoA. Benzoylacetyl-CoA + CoA <=> Benzoyl-CoA + Acetyl-CoA (R05506, EC 2.3.1.16). Catalysed by acetyl-CoA acyltransferase: C6V83_03825, C6V83_03925, C6V83_08520.
- Phenylpropanoate <=> cis-3-(Carboxy-ethyl)-3,5-cyclo-hexadiene-1,2-diol. Phenylpropanoate + Oxygen + NADH + H+ <=> cis-3-(Carboxy-ethyl)-3,5-cyclo-hexadiene-1,2-diol + NAD+ (R06782, EC 1.14.12.19). Catalysed by 3-phenylpropionate/trans-cinnamate dioxygenase ferredoxin reductase component: C6V83_00710, C6V83_09285, C6V83_10060.
- Limonene-1,2-epoxide <=> Limonene-1,2-diol. Limonene-1,2-epoxide + H2O <=> Limonene-1,2-diol (R05784, EC 3.3.2.8). Catalysed by limonene-1,2-epoxide hydrolase: C6V83_05565.
- 1-Hydroxymethylnaphthalene <=> 1-Naphthaldehyde. 1-Hydroxymethylnaphthalene + NAD+ <=> 1-Naphthaldehyde + NADH + H+ (R06917, EC 1.1.1.1). Catalysed by S-(hydroxymethyl)glutathione dehydrogenase / alcohol dehydrogenase: C6V83_13425; alcohol dehydrogenase, propanol-preferring: C6V83_01160.
- (2-Naphthyl)methanol <=> 2-Naphthaldehyde. (2-Naphthyl)methanol + NAD+ <=> 2-Naphthaldehyde + NADH + H+ (R06927, EC 1.1.1.1). Catalysed by S-(hydroxymethyl)glutathione dehydrogenase / alcohol dehydrogenase: C6V83_13425; alcohol dehydrogenase, propanol-preferring: C6V83_01160.
- 2-Phenylacetamide <=> Phenylacetic acid. 2-Phenylacetamide + H2O <=> Phenylacetic acid + Ammonia (R02540, EC 3.5.1.4). Catalysed by amidase: C6V83_09350, C6V83_17705.
- Benzamide <=> Benzoate. Benzamide + H2O <=> Benzoate + Ammonia (R05590, EC 3.5.1.4). Catalysed by amidase: C6V83_09350, C6V83_17705.
- (4S)-Limonene-1,2-epoxide <=> (1R,2R,4S)-Limonene-1,2-diol. (4S)-Limonene-1,2-epoxide + H2O <=> (1R,2R,4S)-Limonene-1,2-diol (R09387, EC 3.3.2.8). Catalysed by limonene-1,2-epoxide hydrolase: C6V83_05565.
- 1D-chiro-Inositol <=> 1-Keto-D-chiro-inositol. 1D-chiro-Inositol + NAD+ <=> 1-Keto-D-chiro-inositol + NADH + H+ (R09951, EC 1.1.1.369). Catalysed by myo-inositol 2-dehydrogenase / D-chiro-inositol 1-dehydrogenase: C6V83_00575, iolG.
- 5-Androstene-3,17-dione <=> Androstenedione (R09955, EC 5.3.3.1). Catalysed by steroid Delta-isomerase: C6V83_01325, C6V83_03935.
- Methanesulfonic acid <=> Sulfite. Methanesulfonic acid + Reduced FMN + Oxygen <=> FMN + Sulfite + H2O + Formaldehyde (R10206, EC 1.14.14.34, 1.14.14.5). Catalysed by alkanesulfonate monooxygenase: C6V83_03285, C6V83_11735.
- 3,24-Dioxocholest-4-en-26-oyl-CoA <=> 3-Oxochol-4-en-24-oyl-CoA. 3,24-Dioxocholest-4-en-26-oyl-CoA + CoA <=> 3-Oxochol-4-en-24-oyl-CoA + Propanoyl-CoA (R13467, EC 2.3.1.16). Catalysed by acetyl-CoA acyltransferase: C6V83_03825, C6V83_03925, C6V83_08520.
- 3-Oxochol-4-en-24-oyl-CoA <=> 3-Oxochol-4,22-dien-24-oyl-CoA. 3-Oxochol-4-en-24-oyl-CoA + Acceptor <=> 3-Oxochol-4,22-dien-24-oyl-CoA + Reduced acceptor (R13468, EC 1.3.99.-). Catalysed by 3-oxochol-4-en-24-oyl-CoA dehydrogenase: C6V83_04150.
- (22S)-Hydroxy-3-oxochol-4-en-24-oyl-CoA <=> 3,22-Dioxochol-4-en-24-oyl-CoA. (22S)-Hydroxy-3-oxochol-4-en-24-oyl-CoA + NAD+ <=> 3,22-Dioxochol-4-en-24-oyl-CoA + NADH + H+ (R13470, EC 1.1.1.-). Catalysed by (22S)-hydroxy-3-oxochol-4-en-24-oyl-CoA dehydrogenase: C6V83_04030.
- 3,22-Dioxochol-4-en-24-oyl-CoA <=> 3-Oxopregnene-20-carboxyl-CoA. 3,22-Dioxochol-4-en-24-oyl-CoA + CoA <=> 3-Oxopregnene-20-carboxyl-CoA + Acetyl-CoA (R13471, EC 2.3.1.16). Catalysed by acetyl-CoA acyltransferase: C6V83_03825, C6V83_03925, C6V83_08520.
- 3-Oxo-4,17-pregnadiene-20-carboxyl-CoA <=> 17-Hydroxy-3-oxo-4-pregnene-20-carboxyl-CoA. 3-Oxo-4,17-pregnadiene-20-carboxyl-CoA + H2O <=> 17-Hydroxy-3-oxo-4-pregnene-20-carboxyl-CoA (R13473, EC 4.2.1.-). Catalysed by 3-oxo-4,17-pregnadiene-20-carboxyl-CoA hydratase alpha subunit: C6V83_04165; 3-oxo-4,17-pregnadiene-20-carboxyl-CoA hydratase beta subunit: C6V83_04170.
- 17-Hydroxy-3-oxo-4-pregnene-20-carboxyl-CoA <=> Androstenedione. 17-Hydroxy-3-oxo-4-pregnene-20-carboxyl-CoA <=> Androstenedione + Propanoyl-CoA (R13474, EC 4.1.3.-). Catalysed by 17-hydroxy-3-oxo-4-pregnene-20-carboxyl-CoA lyase: C6V83_04175.
- 3-[(3aS,4S,5R,7aS)-5-Hydroxy-7a-methyl-1-oxooctahydro-1H-inden-4-yl]-3-oxopropanoyl-CoA <=> (3aS,4S,5R,7aS)-5-Hydroxy-7a-methyl-1-oxooctahydro-1H-indene-4-carboxyl-CoA + Acetyl-CoA. 3-[(3aS,4S,5R,7aS)-5-Hydroxy-7a-methyl-1-oxooctahydro-1H-inden-4-yl]-3-oxopropanoyl-CoA + CoA <=> (3aS,4S,5R,7aS)-5-Hydroxy-7a-methyl-1-oxooctahydro-1H-indene-4-carboxyl-CoA + Acetyl-CoA (R13479, EC 2.3.1.16). Catalysed by acetyl-CoA acyltransferase: C6V83_03825, C6V83_03925, C6V83_08520.
- (3aS,4S,5R,7aS)-5-Hydroxy-7a-methyl-1-oxooctahydro-1H-indene-4-carboxyl-CoA <=> (7aS)-7a-Methyl-1,5-dioxo-2,3,5,6,7,7a-hexahydro-1H-indene-4-carboxyl-CoA (R13480). Catalysed by hydroxylacyl dehydrogenase: C6V83_03820; acyl-CoA dehydrogenase: C6V83_03860.
- (3R)-2-(2-carboxyethyl)-3-methyl-6-oxocyclohex-1-ene-1-carboxyl-CoA <=> 9-Carboxy-6-methyl-3,7-dioxononanoyl-CoA. (3R)-2-(2-carboxyethyl)-3-methyl-6-oxocyclohex-1-ene-1-carboxyl-CoA + H2O <=> 9-Carboxy-6-methyl-3,7-dioxononanoyl-CoA (R13482, EC 4.1.-.-). Catalysed by COCHEA-CoA hydrolase alpha subunit: C6V83_03870; COCHEA-CoA hydrolase beta subunit: C6V83_03865.
- 9-Carboxy-6-methyl-3,7-dioxononanoyl-CoA <=> 7-Carboxy-4-methyl-5-oxoheptanoyl-CoA. 9-Carboxy-6-methyl-3,7-dioxononanoyl-CoA + CoA <=> 7-Carboxy-4-methyl-5-oxoheptanoyl-CoA + Acetyl-CoA (R13483, EC 2.3.1.16). Catalysed by acetyl-CoA acyltransferase: C6V83_03825, C6V83_03925, C6V83_08520.

Other genes on the map:
- C6V83_16180: carnitine dehydratase [K01796; EC 5.1.99.4]
- C6V83_10050: 2Fe-2S ferredoxin [K04755]
- sfnG (C6V83_11720): dimethyl sulfone monooxygenase SfnG [K17228; EC 1.14.14.35]
- C6V83_04155: acyl-CoA dehydrogenase [K22821; EC 1.3.99.-]
- C6V83_04160: acyl-CoA dehydrogenase [K22822; EC 1.3.99.-]
- C6V83_04220: 3-alpha,7-alpha, 12-alpha-trihydroxy-5-beta-cholest-24-enoyl-CoA hydratase [K28218; EC 4.2.1.-]
- C6V83_04310: acyl-CoA dehydrogenase [K28221; EC 1.3.99.-]
- C6V83_03815: acyl-CoA dehydrogenase [K28222; EC 1.3.99.-]
- C6V83_03885: short-chain dehydrogenase [K28225; EC 1.1.-.-]
- C6V83_03875: enoyl-CoA hydratase family protein [K28227; EC 4.1.-.-]
- C6V83_04320: acyl-CoA dehydrogenase [K28230; EC 1.3.99.-]
- C6V83_04315: acyl-CoA dehydrogenase [K28231; EC 1.3.99.-]
- C6V83_04325: enoyl-CoA hydratase [K28232; EC 4.2.1.-]

Modules complete in this genome:
- Ectoine biosynthesis, aspartate => ectoine (M00033)
- Pentose phosphate pathway (Pentose phosphate cycle) (M00004)
- Pentose phosphate pathway, oxidative phase, glucose-6P => ribulose-5P (M00006)
- Pentose phosphate pathway, non-oxidative phase, fructose-6P => ribose-5P (M00007)
- Assimilatory sulfate reduction, sulfate => H2S (M00176)
- Dissimilatory nitrate reduction, nitrate => ammonia (M00530)
- Phosphate acetyltransferase-acetate kinase pathway, acetyl-CoA => acetate (M00579)
- CAM (Crassulacean acid metabolism), dark (M00168)
- Methylcitrate cycle (M00982)
